A KEGG organism pathway
Organism: Nitratidesulfovibrio vulgaris DP4 (Prokaryotes > Bacteria > Thermodesulfobacteriota > Nitratidesulfovibrio) (part 4 of 6)
Projected from a reference pathway through KEGG orthologs, so not all of it need apply to this organism.

## Reaction sequence 56 (genes listed for only part of it)
Step 1: L-Aspartate <=> 4-Phospho-L-aspartate. Reaction R00480 (Dvul_1251), as in step 1 of reaction sequence 5.
Step 2: 4-Phospho-L-aspartate <=> L-Aspartate 4-semialdehyde. Reaction R02291 (Dvul_0328), as in step 2 of reaction sequence 5.
Step 3: L-Aspartate 4-semialdehyde <=> L-Homoserine. L-Homoserine + NAD+ <=> L-Aspartate 4-semialdehyde + NADH + H+ (R01773, EC 1.1.1.3). Catalysed by homoserine dehydrogenase: Dvul_2094. Alternatively: L-Homoserine + NADP+ <=> L-Aspartate 4-semialdehyde + NADPH + H+ (R01775, EC 1.1.1.3). Catalysed by homoserine dehydrogenase: Dvul_2094.
Step 4: L-Homoserine <=> O-Succinyl-L-homoserine. Reaction R01777. No gene is listed for this step.
Step 5: O-Succinyl-L-homoserine <=> L-Cystathionine. Reaction R03260. No gene is listed for this step.
Step 6: From the product of step 3: L-Homoserine <=> O-Phospho-L-homoserine. Reaction R01771. No gene is listed for this step.
Step 7: O-Phospho-L-homoserine <=> L-Cystathionine. Reaction R13363. No gene is listed for this step.
Step 8: L-Cystathionine <=> L-Homocysteine. L-Cystathionine + H2O <=> L-Homocysteine + Ammonia + Pyruvate (R01286, EC 4.4.1.13). Catalysed by cysteine-S-conjugate beta-lyase: Dvul_2797.
Step 9: L-Homocysteine <=> L-Methionine. 5-Methyltetrahydrofolate + L-Homocysteine <=> Tetrahydrofolate + L-Methionine (R00946, EC 2.1.1.13). Catalysed by 5-methyltetrahydrofolate--homocysteine methyltransferase: Dvul_1548. Alternatively: 5-Methyltetrahydropteroyltri-L-glutamate + L-Homocysteine <=> Tetrahydropteroyltri-L-glutamate + L-Methionine (R04405, EC 2.1.1.14). Catalysed by 5-methyltetrahydropteroyltriglutamate--homocysteine methyltransferase: Dvul_0025.

## Reaction sequence 57 (genes listed for only part of it)
Step 1: L-Glutamyl-tRNA(Glu) <=> (S)-4-Amino-5-oxopentanoate. L-Glutamyl-tRNA(Glu) + NADPH + H+ <=> (S)-4-Amino-5-oxopentanoate + tRNA(Glu) + NADP+ (R04109, EC 1.2.1.70). Catalysed by glutamyl-tRNA reductase: Dvul_1618.
Step 2: (S)-4-Amino-5-oxopentanoate <=> 5-Aminolevulinate. 5-Aminolevulinate <=> (S)-4-Amino-5-oxopentanoate (R02272, EC 5.4.3.8). Catalysed by glutamate-1-semialdehyde 2,1-aminomutase: Dvul_0218.
Step 3: 5-Aminolevulinate <=> Porphobilinogen. 2 5-Aminolevulinate <=> Porphobilinogen + 2 H2O (R00036, EC 4.2.1.24). Catalysed by porphobilinogen synthase: Dvul_2127.
Step 4: Porphobilinogen <=> Hydroxymethylbilane. 4 Porphobilinogen + H2O <=> Hydroxymethylbilane + 4 Ammonia (R00084, EC 2.5.1.61). Catalysed by hydroxymethylbilane synthase: Dvul_1273.
Step 5: Hydroxymethylbilane <=> Uroporphyrinogen III. Hydroxymethylbilane <=> Uroporphyrinogen III + H2O (R03165, EC 4.2.1.75). Catalysed by uroporphyrinogen III methyltransferase / synthase: Dvul_2236.
Step 6: Uroporphyrinogen III <=> Precorrin 2. Reaction R03194 (Dvul_2236), as in step 1 of reaction sequence 42.
Step 7: Precorrin 2 <=> Sirohydrochlorin. Reaction R03947 (Dvul_1616), as in step 2 of reaction sequence 42.
Step 8: Sirohydrochlorin <=> Siroheme. Reaction R02864. No gene is listed for this step.

## Reaction sequence 58
Step 1: L-Glutamine <=> Carbamoyl phosphate. 2 ATP + L-Glutamine + HCO3- + H2O <=> 2 ADP + Orthophosphate + L-Glutamate + Carbamoyl phosphate (R00575, EC 6.3.5.5). Catalysed by carbamoyl-phosphate synthase large subunit: Dvul_2806; carbamoyl-phosphate synthase small subunit: Dvul_0268.
Step 2: Carbamoyl phosphate <=> N-Carbamoyl-L-aspartate. Carbamoyl phosphate + L-Aspartate <=> Orthophosphate + N-Carbamoyl-L-aspartate (R01397, EC 2.1.3.2). Catalysed by aspartate carbamoyltransferase catalytic subunit: Dvul_0464.
Step 3: N-Carbamoyl-L-aspartate <=> (S)-Dihydroorotate. (S)-Dihydroorotate + H2O <=> N-Carbamoyl-L-aspartate (R01993, EC 3.5.2.3). Catalysed by dihydroorotase: Dvul_0463.
Step 4: (S)-Dihydroorotate <=> Orotate. (S)-Dihydroorotate + NAD+ <=> Orotate + H+ + NADH (R01869, EC 1.3.1.14). Catalysed by dihydroorotate dehydrogenase electron transfer subunit: Dvul_0073; dihydroorotate dehydrogenase (NAD+) catalytic subunit: Dvul_0072.
Step 5: Orotate + 5-Phospho-alpha-D-ribose 1-diphosphate <=> Orotidine 5'-phosphate. Orotidine 5'-phosphate + Diphosphate <=> Orotate + 5-Phospho-alpha-D-ribose 1-diphosphate (R01870, EC 2.4.2.10). Catalysed by orotate phosphoribosyltransferase: Dvul_0425.
Step 6: Orotidine 5'-phosphate <=> UMP. Orotidine 5'-phosphate <=> UMP + CO2 (R00965, EC 4.1.1.23). Catalysed by orotidine-5'-phosphate decarboxylase: Dvul_2083.

## Reaction sequence 59
Step 1: UDP <=> dUDP. Reaction R02018 (Dvul_0018), as in step 7 of reaction sequence 51.
Step 2: dUDP <=> dUTP. Reaction R02331 (Dvul_0925), as in step 8 of reaction sequence 51.
Step 3: dUTP <=> dUMP. dUTP + H2O <=> dUMP + Diphosphate (R02100, EC 3.6.1.23). Catalysed by dUTP diphosphatase: Dvul_0913.
Step 4: dUMP <=> dTMP. 5,10-Methylenetetrahydrofolate + dUMP + NADPH + H+ <=> Tetrahydrofolate + dTMP + NADP+ (R06613, EC 2.1.1.148). Catalysed by thymidylate synthase (FAD): Dvul_0990.
Step 5: dTMP <=> dTDP. ATP + dTMP <=> ADP + dTDP (R02094, EC 2.7.4.9). Catalysed by dTMP kinase: Dvul_1092.
Step 6: dTDP <=> dTTP. ATP + dTDP <=> ADP + dTTP (R02093, EC 2.7.4.6). Catalysed by nucleoside-diphosphate kinase: Dvul_0925.

## Reaction sequence 60 (genes listed for only part of it)
Step 1: Glycine <=> L-Serine. 5,10-Methylenetetrahydrofolate + Glycine + H2O <=> Tetrahydrofolate + L-Serine (R00945, EC 2.1.2.1). Catalysed by glycine hydroxymethyltransferase: Dvul_1854.
Step 2: L-Serine <=> Hydroxypyruvate. L-Serine + Glyoxylate <=> Hydroxypyruvate + Glycine (R00588, EC 2.6.1.45). Catalysed by alanine-glyoxylate transaminase / serine-glyoxylate transaminase / serine-pyruvate transaminase: Dvul_0262.
Step 3: Hydroxypyruvate <=> D-Glycerate. D-Glycerate + NAD+ <=> Hydroxypyruvate + NADH + H+ (R01388, EC 1.1.1.29). Catalysed by glycerate dehydrogenase: Dvul_1662.
Step 4: D-Glycerate <=> 2-Phospho-D-glycerate. D-Glycerate + ATP <=> 2-Phospho-D-glycerate + ADP (R08572, EC 2.7.1.165). Catalysed by glycerate 2-kinase: Dvul_2205.
Step 5: 2-Phospho-D-glycerate <=> Phosphoenolpyruvate. Reaction R00658 (Dvul_2659), as in step 9 of reaction sequence 3.
Step 6: Phosphoenolpyruvate <=> Oxaloacetate. Reaction R00345. No gene is listed for this step.
Step 7: Oxaloacetate <=> (S)-Malate. Reaction R00342. No gene is listed for this step.
Step 8: (S)-Malate <=> L-Malyl-CoA. Reaction R01256. No gene is listed for this step.
Step 9: L-Malyl-CoA <=> Glyoxylate. Reaction R00473. No gene is listed for this step.
Step 10: Glyoxylate <=> Glycine. Reaction R00588 (Dvul_0262), as in step 2 of reaction sequence 60.

## Reaction sequence 61 (genes listed for only part of it)
Step 1: Phosphoenolpyruvate + D-Erythrose 4-phosphate <=> 2-Dehydro-3-deoxy-D-arabino-heptonate 7-phosphate. Reaction R01826. No gene is listed for this step.
Step 2: 2-Dehydro-3-deoxy-D-arabino-heptonate 7-phosphate <=> 3-Dehydroquinate. Reaction R03083. No gene is listed for this step.
Step 3: 3-Dehydroquinate <=> 3-Dehydroshikimate. 3-Dehydroquinate <=> 3-Dehydroshikimate + H2O (R03084, EC 4.2.1.10). Catalysed by 3-dehydroquinate dehydratase II: Dvul_1422.
Step 4: 3-Dehydroshikimate <=> Shikimate. Reaction R02413. No gene is listed for this step.
Step 5: Shikimate <=> Shikimate 3-phosphate. ATP + Shikimate <=> ADP + Shikimate 3-phosphate (R02412, EC 2.7.1.71). Catalysed by shikimate kinase: Dvul_0723, Dvul_2092.
Step 6: Shikimate 3-phosphate <=> 5-O-(1-Carboxyvinyl)-3-phosphoshikimate. Phosphoenolpyruvate + Shikimate 3-phosphate <=> Orthophosphate + 5-O-(1-Carboxyvinyl)-3-phosphoshikimate (R03460, EC 2.5.1.19). Catalysed by 3-phosphoshikimate 1-carboxyvinyltransferase: Dvul_2474.
Step 7: 5-O-(1-Carboxyvinyl)-3-phosphoshikimate <=> Chorismate. 5-O-(1-Carboxyvinyl)-3-phosphoshikimate <=> Chorismate + Orthophosphate (R01714, EC 4.2.3.5). Catalysed by chorismate synthase: Dvul_2090.

## Reaction sequence 62 (genes listed for only part of it)
Step 1: Acetyl-CoA <=> Malonyl-CoA. ATP + Acetyl-CoA + HCO3- <=> ADP + Orthophosphate + Malonyl-CoA (R00742, EC 6.4.1.2). Catalysed by acetyl-CoA carboxylase carboxyl transferase subunit alpha: Dvul_1016.
Step 2: Malonyl-CoA <=> Malonyl-[acyl-carrier protein]. Malonyl-CoA + Acyl-carrier protein <=> CoA + Malonyl-[acyl-carrier protein] (R01626, EC 2.3.1.39). Catalysed by [acyl-carrier-protein] S-malonyltransferase: Dvul_1813.
Step 3: From the substrate of step 1: Acetyl-CoA <=> Acetyl-[acyl-carrier protein]. Reaction R01624. No gene is listed for this step.
Step 4: Acetyl-[acyl-carrier protein] + Malonyl-[acyl-carrier protein] <=> Acetoacetyl-[acp]. Reaction R04355 (Dvul_0685, Dvul_1853), as in step 1 of reaction sequence 1.
- Alternative to steps 3-4: Acetyl-CoA + Malonyl-[acyl-carrier protein] <=> Acetoacetyl-[acp]. Acetyl-CoA + Malonyl-[acyl-carrier protein] <=> Acetoacetyl-[acp] + CoA + CO2 (R10707, EC 2.3.1.180). Catalysed by 3-oxoacyl-[acyl-carrier-protein] synthase III: Dvul_1850.

## Reaction sequence 63 (genes listed for only part of it)
Step 1: GTP <=> (8S)-3',8-Cyclo-7,8-dihydroguanosine 5'-triphosphate. GTP + S-Adenosyl-L-methionine + Reduced acceptor <=> (8S)-3',8-Cyclo-7,8-dihydroguanosine 5'-triphosphate + 5'-Deoxyadenosine + L-Methionine + Acceptor (R09394, EC 4.1.99.22). Catalysed by GTP 3',8-cyclase: Dvul_2372.
Step 2: (8S)-3',8-Cyclo-7,8-dihydroguanosine 5'-triphosphate <=> Precursor Z. (8S)-3',8-Cyclo-7,8-dihydroguanosine 5'-triphosphate + H2O <=> Precursor Z + Diphosphate (R11372, EC 4.6.1.17). Catalysed by cyclic pyranopterin monophosphate synthase: Dvul_2691.
Step 3: Precursor Z <=> Molybdopterin. Reaction R09395. No gene is listed for this step.
Step 4: Molybdopterin <=> Adenylated molybdopterin. ATP + Molybdopterin <=> Diphosphate + Adenylated molybdopterin (R09726, EC 2.7.7.75). Catalysed by molybdopterin adenylyltransferase: Dvul_2017.
Step 5: Adenylated molybdopterin <=> Molybdoenzyme molybdenum cofactor. Adenylated molybdopterin + Molybdate <=> Molybdoenzyme molybdenum cofactor + AMP + H2O (R09735, EC 2.10.1.1). Catalysed by molybdopterin molybdotransferase: Dvul_0382, Dvul_2035.

## Reaction sequence 64 (genes listed for only part of it)
Step 1: AMP <=> IMP. Reaction R00181. No gene is listed for this step.
Step 2: IMP <=> Inosine. IMP + H2O <=> Inosine + Orthophosphate (R01126, EC 3.1.3.5). Catalysed by 5'/3'-nucleotidase: Dvul_1090.
Step 3: From the substrate of step 1: AMP <=> Adenosine. AMP + H2O <=> Adenosine + Orthophosphate (R00183, EC 3.1.3.5). Catalysed by 5'/3'-nucleotidase: Dvul_1090.
Step 4: Adenosine <=> Inosine. Adenosine + H2O <=> Inosine + Ammonia (R01560, EC 3.5.4.4). Catalysed by purine-nucleoside/S-methyl-5'-thioadenosine phosphorylase / adenosine deaminase: Dvul_2619.
Step 5: Inosine <=> Hypoxanthine. Inosine + Orthophosphate <=> Hypoxanthine + alpha-D-Ribose 1-phosphate (R01863, EC 2.4.2.1). Catalysed by purine-nucleoside phosphorylase: Dvul_1011; purine-nucleoside/S-methyl-5'-thioadenosine phosphorylase / adenosine deaminase: Dvul_2619.
Step 6: Hypoxanthine <=> Xanthine. Reaction R01768 or R01769. No gene is listed for this step.
Step 7: Xanthine <=> Urate. Reaction R02103 or R02107. No gene is listed for this step.

## Reaction sequence 65
Step 1: Chorismate <=> Prephenate (R01715, EC 5.4.99.5). Catalysed by chorismate mutase / prephenate dehydratase: Dvul_2475.
Step 2: Prephenate <=> 3-(4-Hydroxyphenyl)pyruvate. Prephenate + NAD+ <=> 3-(4-Hydroxyphenyl)pyruvate + CO2 + NADH + H+ (R01728, EC 1.3.1.12). Catalysed by prephenate dehydrogenase: Dvul_2473.
Step 3: 3-(4-Hydroxyphenyl)pyruvate <=> L-Tyrosine. L-Tyrosine + 2-Oxoglutarate <=> 3-(4-Hydroxyphenyl)pyruvate + L-Glutamate (R00734, EC 2.6.1.1, 2.6.1.9). Catalysed by aspartate aminotransferase: Dvul_0165; histidinol-phosphate aminotransferase: Dvul_1964; aspartate aminotransferase: Dvul_2140.

## Reaction sequence 66 (genes listed for only part of it)
Step 1: L-Methionine <=> S-Adenosyl-L-methionine. Orthophosphate + Diphosphate + S-Adenosyl-L-methionine <=> ATP + L-Methionine + H2O (R00177, EC 2.5.1.6). Catalysed by S-adenosylmethionine synthetase: Dvul_0786.
Step 2: S-Adenosyl-L-methionine <=> S-Adenosyl-L-homocysteine. S-Adenosyl-L-methionine + DNA cytosine <=> S-Adenosyl-L-homocysteine + 5-Methylcytosine in DNA (R04858, EC 2.1.1.37). Catalysed by DNA (cytosine-5)-methyltransferase 1: Dvul_1040.
Step 3: S-Adenosyl-L-homocysteine <=> L-Homocysteine. S-Adenosyl-L-homocysteine + H2O <=> Adenosine + L-Homocysteine (R00192, EC 3.13.2.1). Catalysed by adenosylhomocysteinase: Dvul_2347.
Step 4: L-Serine + L-Homocysteine <=> L-Cystathionine. Reaction R01290. No gene is listed for this step.

## Reaction sequence 67 (genes listed for only part of it)
Step 1: Tetrahydrofolate <=> 5,10-Methylenetetrahydrofolate. Reaction R00945 (Dvul_1854), as in step 1 of reaction sequence 60.
Step 2: 5,10-Methylenetetrahydrofolate <=> 5,10-Methenyltetrahydrofolate. 5,10-Methylenetetrahydrofolate + NADP+ <=> 5,10-Methenyltetrahydrofolate + NADPH (R01220, EC 1.5.1.5). Catalysed by methylenetetrahydrofolate dehydrogenase (NADP+) / methenyltetrahydrofolate cyclohydrolase: Dvul_2658.
Step 3: 5,10-Methenyltetrahydrofolate <=> 10-Formyltetrahydrofolate. 5,10-Methenyltetrahydrofolate + H2O <=> 10-Formyltetrahydrofolate + H+ (R01655, EC 3.5.4.9). Catalysed by methylenetetrahydrofolate dehydrogenase (NADP+) / methenyltetrahydrofolate cyclohydrolase: Dvul_2658.
Step 4: 10-Formyltetrahydrofolate <=> Tetrahydrofolate. Reaction R00943. No gene is listed for this step.

## Reaction sequence 68 (genes listed for only part of it)
Step 1: L-Valine <=> 3-Methyl-2-oxobutanoic acid. Reaction R01214 (Dvul_0190, Dvul_0329), as in step 5 of reaction sequence 2.
Step 2: 3-Methyl-2-oxobutanoic acid <=> 2-Dehydropantoate. 5,10-Methylenetetrahydrofolate + 3-Methyl-2-oxobutanoic acid + H2O <=> Tetrahydrofolate + 2-Dehydropantoate (R01226, EC 2.1.2.11). Catalysed by 3-methyl-2-oxobutanoate hydroxymethyltransferase: Dvul_0789.
Step 3: 2-Dehydropantoate <=> (R)-Pantoate. Reaction R02472. No gene is listed for this step.
Step 4: New starting compound: L-Aspartate <=> beta-Alanine. Reaction R00489. No gene is listed for this step.
Step 5: (R)-Pantoate + beta-Alanine <=> Pantothenate. ATP + (R)-Pantoate + beta-Alanine <=> AMP + Diphosphate + Pantothenate (R02473, EC 6.3.2.1). Catalysed by pantoate--beta-alanine ligase: Dvul_0787.

## Reaction sequence 69 (genes listed for only part of it)
Step 1: Sulfate <=> Adenylyl sulfate. Reaction R00529 (Dvul_1771), as in step 1 of reaction sequence 22.
Step 2: Adenylyl sulfate <=> 3'-Phosphoadenylyl sulfate. ATP + Adenylyl sulfate <=> ADP + 3'-Phosphoadenylyl sulfate (R00509, EC 2.7.1.25). Catalysed by adenylylsulfate kinase: Dvul_3030.
Step 3: 3'-Phosphoadenylyl sulfate <=> Sulfite. Thioredoxin + 3'-Phosphoadenylyl sulfate <=> Thioredoxin disulfide + Sulfite + Adenosine 3',5'-bisphosphate (R02021, EC 1.8.4.8). Catalysed by phosphoadenosine phosphosulfate reductase: Dvul_1567.
Step 4: Sulfite <=> Hydrogen sulfide. Reaction R00858 or R00859. No gene is listed for this step.

## Reaction sequence 70 (genes listed for only part of it)
Step 1: Pyruvate <=> (R)-2-Methylmalate. Reaction R07399. No gene is listed for this step.
Step 2: (R)-2-Methylmalate <=> 2-Methylmaleate. (R)-2-Methylmalate <=> 2-Methylmaleate + H2O (R03896, EC 4.2.1.35). Catalysed by 3-isopropylmalate/(R)-2-methylmalate dehydratase large subunit: Dvul_0390; 3-isopropylmalate/(R)-2-methylmalate dehydratase small subunit: Dvul_0389.
Step 3: 2-Methylmaleate <=> D-erythro-3-Methylmalate. 2-Methylmaleate + H2O <=> D-erythro-3-Methylmalate (R03898, EC 4.2.1.35). Catalysed by 3-isopropylmalate/(R)-2-methylmalate dehydratase large subunit: Dvul_0390; 3-isopropylmalate/(R)-2-methylmalate dehydratase small subunit: Dvul_0389.
Step 4: D-erythro-3-Methylmalate <=> 2-Oxobutanoate. 2-Oxobutanoate + CO2 + NADH + H+ <=> D-erythro-3-Methylmalate + NAD+ (R00994, EC 1.1.1.85). Catalysed by 3-isopropylmalate dehydrogenase: Dvul_0387.

## Reaction sequence 71 (genes listed for only part of it)
Step 1: D-Glucose 1-phosphate <=> UDP-glucose. Reaction R00289 (Dvul_0936, Dvul_1782), as in step 3 of reaction sequence 30.
Step 2: UDP-glucose <=> Amylose. Reaction R00292. No gene is listed for this step.
Step 3: From the substrate of step 1: D-Glucose 1-phosphate <=> ADP-glucose. Reaction R00948. No gene is listed for this step.
Step 4: ADP-glucose <=> Amylose. ADP-glucose + Amylose <=> ADP + Amylose (R02421, EC 2.4.1.21). Catalysed by starch synthase: Dvul_0998.
Step 5: Amylose <=> Starch (R02110, EC 2.4.1.18). Catalysed by 1,4-alpha-glucan branching enzyme: Dvul_0999.

## Reaction sequence 72
Step 1: Starch <=> D-Glucose 1-phosphate. Starch + Orthophosphate <=> Amylose + D-Glucose 1-phosphate (R02111, EC 2.4.1.1). Catalysed by glycogen phosphorylase: Dvul_0912; 4-alpha-glucanotransferase: Dvul_0237.
Step 2: D-Glucose 1-phosphate <=> D-Glucose 6-phosphate (R08639, EC 5.4.2.2). Catalysed by phosphoglucomutase: Dvul_1648; phosphomannomutase / phosphoglucomutase: Dvul_2278.

## Reaction sequence 73 (genes listed for only part of it)
Step 1: GMP <=> Guanosine. GMP + H2O <=> Guanosine + Orthophosphate (R01227, EC 3.1.3.5). Catalysed by 5'/3'-nucleotidase: Dvul_1090.
Step 2: Guanosine <=> Guanine. Guanosine + Orthophosphate <=> Guanine + alpha-D-Ribose 1-phosphate (R02147, EC 2.4.2.1). Catalysed by purine-nucleoside phosphorylase: Dvul_1011; purine-nucleoside/S-methyl-5'-thioadenosine phosphorylase / adenosine deaminase: Dvul_2619.
Step 3: Guanine <=> Xanthine. Reaction R01676. No gene is listed for this step.
Step 4: Xanthine <=> Urate. Reaction R02103 or R02107. No gene is listed for this step.

## Reaction sequence 74 (genes listed for only part of it)
Step 1: Sedoheptulose 7-phosphate <=> D-glycero-alpha-D-manno-Heptose 7-phosphate (R09769, EC 5.3.1.28). Catalysed by D-sedoheptulose 7-phosphate isomerase: Dvul_1275.
Step 2: D-glycero-alpha-D-manno-Heptose 7-phosphate <=> D-glycero-alpha-D-manno-Heptose 1,7-bisphosphate. Reaction R09770. No gene is listed for this step.
Step 3: D-glycero-alpha-D-manno-Heptose 1,7-bisphosphate <=> D-glycero-alpha-D-manno-Heptose 1-phosphate. D-glycero-alpha-D-manno-Heptose 1,7-bisphosphate + H2O <=> D-glycero-alpha-D-manno-Heptose 1-phosphate + Orthophosphate (R09771, EC 3.1.3.83). Catalysed by D-glycero-D-manno-heptose 1,7-bisphosphate phosphatase: Dvul_1940.
Step 4: D-glycero-alpha-D-manno-Heptose 1-phosphate <=> GDP-D-glycero-alpha-D-manno-heptose. Reaction R09772. No gene is listed for this step.

## Reaction sequence 75 (genes listed for only part of it)
Step 1: D-Glucose 1-phosphate <=> CDP-glucose. CTP + D-Glucose 1-phosphate <=> Diphosphate + CDP-glucose (R00956, EC 2.7.7.33). Catalysed by glucose-1-phosphate cytidylyltransferase: Dvul_2889.
Step 2: CDP-glucose <=> CDP-4-dehydro-6-deoxy-D-glucose. CDP-glucose <=> CDP-4-dehydro-6-deoxy-D-glucose + H2O (R02426, EC 4.2.1.45). Catalysed by CDP-glucose 4,6-dehydratase: Dvul_2888.
Step 3: CDP-4-dehydro-6-deoxy-D-glucose <=> CDP-4-dehydro-3,6-dideoxy-D-glucose. Reaction R03391 or R03392. No gene is listed for this step.
Step 4: CDP-4-dehydro-3,6-dideoxy-D-glucose <=> CDP-abequose. Reaction R08711. No gene is listed for this step.

## Further reactions
- 3-Oxopropanoate <=> 3-Hydroxypropanoate. 3-Hydroxypropanoate + NADP+ <=> 3-Oxopropanoate + NADPH + H+ (R09289, EC 1.1.1.-). Catalysed by 3-hydroxy acid dehydrogenase / malonic semialdehyde reductase: Dvul_1374.
- 2-Hydroxymuconate <=> gamma-Oxalocrotonate (R03966, EC 5.3.2.6). Catalysed by 4-oxalocrotonate tautomerase: Dvul_0810.
- 2-Hydroxy-5-methyl-cis,cis-muconate <=> 2-Oxo-5-methyl-cis-muconate (R05389, EC 5.3.2.6). Catalysed by 4-oxalocrotonate tautomerase: Dvul_0810.
- 2-Oxoglutarate + Acetyl-CoA <=> (R)-2-Hydroxybutane-1,2,4-tricarboxylate. Acetyl-CoA + H2O + 2-Oxoglutarate <=> (R)-2-Hydroxybutane-1,2,4-tricarboxylate + CoA (R00271, EC 2.3.3.14). Catalysed by homocitrate synthase NifV: Dvul_3089.
- 2-Oxoglutarate <=> L-Glutamate. L-Glutamate + NADP+ + H2O <=> 2-Oxoglutarate + Ammonia + NADPH + H+ (R00248, EC 1.4.1.13). Catalysed by glutamate synthase (NADPH) large chain: Dvul_0103; glutamate synthase (NADPH) small chain: Dvul_0766, Dvul_1521.
- 6-(Hydroxymethyl)-7,8-dihydropterin <=> 6-Hydroxymethyl-7,8-dihydropterin diphosphate. ATP + 6-(Hydroxymethyl)-7,8-dihydropterin <=> AMP + 6-Hydroxymethyl-7,8-dihydropterin diphosphate (R03503, EC 2.7.6.3). Catalysed by 2-amino-4-hydroxy-6-hydroxymethyldihydropteridine diphosphokinase: Dvul_1430.
- 6-(Hydroxymethyl)-7,8-dihydropterin <=> Dihydropteroate. 6-(Hydroxymethyl)-7,8-dihydropterin + 4-Aminobenzoate <=> Dihydropteroate + H2O (R03066, EC 2.5.1.15). Catalysed by dihydropteroate synthase: Dvul_1786.
- 6-Hydroxymethyl-7,8-dihydropterin diphosphate <=> Dihydropteroate. 6-Hydroxymethyl-7,8-dihydropterin diphosphate + 4-Aminobenzoate <=> Diphosphate + Dihydropteroate (R03067, EC 2.5.1.15). Catalysed by dihydropteroate synthase: Dvul_1786.
- Dihydropteroate <=> Dihydrofolate. ATP + Dihydropteroate + L-Glutamate <=> ADP + Orthophosphate + Dihydrofolate (R02237, EC 6.3.2.12, 6.3.2.17). Catalysed by dihydrofolate synthase / folylpolyglutamate synthase: Dvul_0483.
- 5'-Methylthioadenosine <=> S-Methyl-5-thio-D-ribose 1-phosphate. 5'-Methylthioadenosine + Orthophosphate <=> Adenine + S-Methyl-5-thio-D-ribose 1-phosphate (R01402, EC 2.4.2.28). Catalysed by purine-nucleoside/S-methyl-5'-thioadenosine phosphorylase / adenosine deaminase: Dvul_2619.
- S-Methyl-5-thio-D-ribose 1-phosphate <=> S-Methyl-5-thio-D-ribulose 1-phosphate (R04420, EC 5.3.1.23). Catalysed by methylthioribose-1-phosphate isomerase: Dvul_2877.
- trans-Anhydromevalonate 5-phosphate <=> Isopentenyl phosphate. trans-Anhydromevalonate 5-phosphate <=> Isopentenyl phosphate + CO2 (R12895, EC 4.1.1.126). Catalysed by flavin prenyltransferase: Dvul_0082.
- L-2-Aminoadipate <=> 2-Oxoadipate. L-2-Aminoadipate + 2-Oxoglutarate <=> 2-Oxoadipate + L-Glutamate (R01939, EC 2.6.1.39). Catalysed by 2-aminoadipate transaminase: Dvul_0898.
- L-Glutamate <=> L-Glutamyl-tRNA(Glu). tRNA(Glu) + L-Glutamate + ATP <=> L-Glutamyl-tRNA(Glu) + Diphosphate + AMP (R05578, EC 6.1.1.17). Catalysed by glutamyl-tRNA synthetase: Dvul_0696, Dvul_1396.
- 2-Phosphoglycolate <=> Glycolate. 2-Phosphoglycolate + H2O <=> Glycolate + Orthophosphate (R01334, EC 3.1.3.18). Catalysed by phosphoglycolate phosphatase: Dvul_1710, Dvul_2834.
- Glycolate + Oxygen <=> Glyoxylate + Hydrogen peroxide (R00475, EC 1.1.3.15). Catalysed by glycolate dehydrogenase FAD-linked subunit: Dvul_0346, Dvul_2154, Dvul_2544; glycolate dehydrogenase iron-sulfur subunit: Dvul_0345.
- Glyoxylate + L-Glutamate <=> 2-Oxoglutarate + Glycine. Glycine + 2-Oxoglutarate <=> Glyoxylate + L-Glutamate (R00372, EC 2.6.1.44, 2.6.1.-). Catalysed by alanine-glyoxylate transaminase / serine-glyoxylate transaminase / serine-pyruvate transaminase: Dvul_0262; 2-aminoadipate transaminase: Dvul_0898.
- Glyoxylate <=> Glycine. L-Alanine + Glyoxylate <=> Pyruvate + Glycine (R00369, EC 2.6.1.44, 2.6.1.-). Catalysed by alanine-glyoxylate transaminase / serine-glyoxylate transaminase / serine-pyruvate transaminase: Dvul_0262; 2-aminoadipate transaminase: Dvul_0898.
- D-Ribulose 1-phosphate <=> Glycerone phosphate. D-Ribulose 1-phosphate <=> Glycerone phosphate + Glycolaldehyde (R12696, EC 4.1.2.17). Catalysed by L-fuculose-phosphate aldolase: Dvul_2810.
- Demethylmenaquinol <=> Menaquinol. Demethylmenaquinol + S-Adenosyl-L-methionine <=> Menaquinol + S-Adenosyl-L-homocysteine (R09736, EC 2.1.1.163). Catalysed by demethylmenaquinone methyltransferase / 2-methoxy-6-polyprenyl-1,4-benzoquinol methylase: Dvul_0212.
- 4-Hydroxybenzoate + all-trans-Polyprenyl diphosphate <=> 4-Hydroxy-3-polyprenylbenzoate. all-trans-Polyprenyl diphosphate + 4-Hydroxybenzoate <=> 4-Hydroxy-3-polyprenylbenzoate + Diphosphate (R05000, EC 2.5.1.39). Catalysed by 4-hydroxybenzoate polyprenyltransferase: Dvul_2015.
- 4-Hydroxy-3-polyprenylbenzoate <=> 2-Polyprenylphenol. 2-Polyprenylphenol + CO2 <=> 4-Hydroxy-3-polyprenylbenzoate (R04985, EC 4.1.1.98). Catalysed by 4-hydroxy-3-polyprenylbenzoate decarboxylase: Dvul_0938; flavin prenyltransferase: Dvul_0082.
- 2-Methoxy-6-all-trans-polyprenyl-1,4-benzoquinol <=> 5-Methoxy-2-methyl-3-(all-trans-polyprenyl)benzene-1,4-diol. S-Adenosyl-L-methionine + 2-Methoxy-6-all-trans-polyprenyl-1,4-benzoquinol <=> S-Adenosyl-L-homocysteine + 5-Methoxy-2-methyl-3-(all-trans-polyprenyl)benzene-1,4-diol (R09737, EC 2.1.1.201). Catalysed by demethylmenaquinone methyltransferase / 2-methoxy-6-polyprenyl-1,4-benzoquinol methylase: Dvul_0212.
- Phenylacetic acid <=> Phenylacetyl-CoA. ATP + Phenylacetic acid + CoA <=> AMP + Diphosphate + Phenylacetyl-CoA (R02539, EC 6.2.1.30). Catalysed by phenylacetate-CoA ligase: Dvul_1519, Dvul_2452.
- (Z)-But-2-ene-1,2,3-tricarboxylate <=> (2S,3R)-3-Hydroxybutane-1,2,3-tricarboxylate. (2S,3R)-3-Hydroxybutane-1,2,3-tricarboxylate <=> (Z)-But-2-ene-1,2,3-tricarboxylate + H2O (R04425, EC 4.2.1.99). Catalysed by aconitate hydratase A / 2-methylisocitrate dehydratase: Dvul_1930.
- L-Leucine <=> 4-Methyl-2-oxopentanoate. L-Leucine + 2-Oxoglutarate <=> 4-Methyl-2-oxopentanoate + L-Glutamate (R01090, EC 2.6.1.42). Catalysed by branched-chain amino acid aminotransferase: Dvul_0190, Dvul_0329.
- Oxaloacetate <=> L-Aspartate. L-Aspartate + 2-Oxoglutarate <=> Oxaloacetate + L-Glutamate (R00355, EC 2.6.1.1). Catalysed by aspartate aminotransferase: Dvul_0165; aspartate aminotransferase: Dvul_2140.
- CO2 <=> Formylmethanofuran. Formylmethanofuran + 2 Oxidized ferredoxin + H2O <=> Methanofuran + 2 Reduced ferredoxin + CO2 + 2 H+ (R03015, EC 1.2.7.12). Catalysed by formylmethanofuran dehydrogenase subunit E: Dvul_2793.
- Coenzyme M 7-mercaptoheptanoylthreonine-phosphate heterodisulfide <=> Coenzyme B + Coenzyme M. Coenzyme B + Coenzyme M + 2 Oxidized ferredoxin <=> Coenzyme M 7-mercaptoheptanoylthreonine-phosphate heterodisulfide + 2 Reduced ferredoxin + 2 H+ (R11931, EC 1.8.7.3). Catalysed by heterodisulfide reductase subunit A2: Dvul_0828; heterodisulfide reductase subunit B2: Dvul_0827; heterodisulfide reductase subunit C2: Dvul_0826.
- Coenzyme M 7-mercaptoheptanoylthreonine-phosphate heterodisulfide <=> Coenzyme B + Coenzyme M. Coenzyme B + Coenzyme M + 2 Coenzyme F420 + 2 Reduced ferredoxin + 2 H+ <=> Coenzyme M 7-mercaptoheptanoylthreonine-phosphate heterodisulfide + 2 Reduced coenzyme F420 + 2 Oxidized ferredoxin (R11928, EC 1.8.98.4). Catalysed by heterodisulfide reductase subunit A2: Dvul_0828; heterodisulfide reductase subunit B2: Dvul_0827; heterodisulfide reductase subunit C2: Dvul_0826.
- Coenzyme M 7-mercaptoheptanoylthreonine-phosphate heterodisulfide <=> Coenzyme B + Coenzyme M. Coenzyme B + Coenzyme M + 2 Reduced ferredoxin + 2 H+ <=> Coenzyme M 7-mercaptoheptanoylthreonine-phosphate heterodisulfide + 2 Oxidized ferredoxin + 2 Hydrogen (R11943, EC 1.8.98.5). Catalysed by heterodisulfide reductase subunit A2: Dvul_0828; heterodisulfide reductase subunit B2: Dvul_0827; heterodisulfide reductase subunit C2: Dvul_0826.
- Coenzyme M 7-mercaptoheptanoylthreonine-phosphate heterodisulfide <=> Coenzyme B + Coenzyme M. Coenzyme B + Coenzyme M + 2 Reduced ferredoxin + 2 CO2 + 2 H+ <=> Coenzyme M 7-mercaptoheptanoylthreonine-phosphate heterodisulfide + 2 Oxidized ferredoxin + 2 Formate (R11944, EC 1.8.98.6). Catalysed by heterodisulfide reductase subunit A2: Dvul_0828; heterodisulfide reductase subunit B2: Dvul_0827; heterodisulfide reductase subunit C2: Dvul_0826.
- Anthraniloyl-CoA <=> 2-Methylquinolin-4-ol. Anthraniloyl-CoA + 2 Malonyl-CoA <=> 2-Methylquinolin-4-ol + 3 CO2 + 3 CoA (R12049, EC 2.3.1.-). Catalysed by acyl carrier protein: Dvul_0686, Dvul_1852.
- Indoleglycerol phosphate <=> Indole. Indoleglycerol phosphate <=> Indole + D-Glyceraldehyde 3-phosphate (R02340, EC 4.2.1.20). Catalysed by tryptophan synthase alpha chain: Dvul_2466; tryptophan synthase beta chain: Dvul_2467, Dvul_2876.
- D-4'-Phosphopantothenate <=> (R)-4'-Phosphopantothenoyl-L-cysteine. CTP + D-4'-Phosphopantothenate + L-Cysteine <=> CMP + Diphosphate + (R)-4'-Phosphopantothenoyl-L-cysteine (R04231, EC 6.3.2.5). Catalysed by phosphopantothenoylcysteine decarboxylase / phosphopantothenate---cysteine ligase: Dvul_0041.
- (R)-4'-Phosphopantothenoyl-L-cysteine <=> Pantetheine 4'-phosphate. (R)-4'-Phosphopantothenoyl-L-cysteine <=> Pantetheine 4'-phosphate + CO2 (R03269, EC 4.1.1.36). Catalysed by phosphopantothenoylcysteine decarboxylase / phosphopantothenate---cysteine ligase: Dvul_0041.
- Pantetheine 4'-phosphate <=> Dephospho-CoA. ATP + Pantetheine 4'-phosphate <=> Diphosphate + Dephospho-CoA (R03035, EC 2.7.7.3). Catalysed by pantetheine-phosphate adenylyltransferase: Dvul_1599.
- Nitrogen <=> Ammonia. 16 ATP + Nitrogen + 8 Reduced ferredoxin + 8 H+ + 16 H2O <=> 16 Orthophosphate + 16 ADP + 8 Oxidized ferredoxin + 2 Ammonia + Hydrogen (R05185, EC 1.18.6.1). Catalysed by nitrogenase molybdenum-iron protein alpha chain: Dvul_3093; nitrogenase iron protein NifH: Dvul_3090; nitrogenase molybdenum-iron protein beta chain: Dvul_3094.
- Acetate <=> Acetyl-CoA. ATP + Acetate + CoA <=> AMP + Diphosphate + Acetyl-CoA (R00235, EC 6.2.1.1). Catalysed by acetyl-CoA synthetase: Dvul_0401, Dvul_0993, Dvul_2222.
- CO2 <=> CO. CO + H2O + 2 Oxidized ferredoxin <=> CO2 + 2 Reduced ferredoxin + 2 H+ (R07157, EC 1.2.7.4). Catalysed by anaerobic carbon-monoxide dehydrogenase iron sulfur subunit: Dvul_0962; anaerobic carbon-monoxide dehydrogenase catalytic subunit: Dvul_1133.
- CO2 <=> Formate. Formate + NADP+ <=> CO2 + NADPH + H+ (R00134, EC 1.17.1.10). Catalysed by formate dehydrogenase (NADP+) beta subunit: Dvul_1383.
- 5,10-Methylenetetrahydrofolate <=> 5-Methyltetrahydrofolate. 5-Methyltetrahydrofolate + NAD+ <=> 5,10-Methylenetetrahydrofolate + NADH + H+ (R07168, EC 1.5.1.54). Catalysed by methylenetetrahydrofolate reductase (NADH): Dvul_1992.

Name of this pathway: Metabolic pathways - Nitratidesulfovibrio vulgaris DP4
KEGG pathway dvl01100
